Exchange and demand reactions in Francisella tularensis subsp. novicida U112
Subsystem of Francisella tularensis subsp. novicida U112 (ModelSEED/ProjectNotebooks), a genome-scale metabolic model of Francisella tularensis subsp. novicida U112. It holds 77 reactions.

Boundary reactions, extracellular space, both ways: Ala-Gln; Glycerol; L-methionine R-oxide; Sulfate; L-alanylglycine; CO2; Spermidine; Gly-Phe; Deoxyguanosine; Ala-Leu; L-Arabinose; Nicotinamide ribonucleotide; gly-asn-L; gly-glu-L; Hg2+; L-Lysine; Inosine; Deoxyuridine; K+; L-Arginine; Deoxycytidine; met-L-ala-L; Phosphate; Thymidine; Uridine; O2; L-Methionine S-oxide; L-Methionine; Adenosine; Urea; L-Proline; Putrescine; Gly-Leu; Deoxyadenosine; D-glucose-6-phosphate; Thiamin; Cl-; fe3; Cys-Gly; Succinate; H2O; gly-pro-L; Deoxyinosine; Gly-Tyr; Zn2+; ala-L-glu-L; Cu2+; L-Tyrosine; L-Glutamate; Mg; Co2+; Cytidine; Cd2+; Ala-His; ala-L-Thr-L; ala-L-asp-L; Pb; Glycerol-3-phosphate; Gly-Gln; Na+; Galactose; Gly-Met; Ca2+; D-Galactonate; HYXN; Fumarate; Fe2+; L-Malate; Gly-Cys; Xylose; H+; L-Rhamnose; gly-asp-L; Mn2+; D-Methionine; L-Serine.
Boundary reactions, cytosol, both ways: Biomass.